EMBL GEMs Rothia mucilaginosa DY 18: Cysteine Metabolism
Organism: Rothia mucilaginosa DY 18
11 reactions and 10 genes.
The model file names no subsystems; reactions are grouped by the subsystem or pathway that their identifiers have in BiGG, VMH, KEGG or MetaCyc, so a group may be only a fragment of its pathway.

1. Alanyl aminopeptidase (cys-gly), EC 3.4.13.18
   Cys-Gly + H2O → L-Cysteine + Glycine  (cytosol)
   Genes: WP_012903262.1 or WP_044150354.1

2. Cysteine synthase  Thiosulfate, EC 2.5.1.47, 2.5.1.49, 4.2.99.8
   O-Acetyl-L-serine + Reduced thioredoxin + Thiosulfate ⇌ Acetate + L-Cysteine + H+ + Sulfite + Oxidized thioredoxin  (cytosol)
   Genes: WP_005505601.1

3. Cysteine Desulfhydrase, EC 4.4.1.8
   L-Cysteine + H2O → Hydrogen sulfide + Ammonium + Pyruvate  (cytosol)
   Genes: WP_012904272.1

4. Cysteine synthase, EC 2.5.1.65
   O-Acetyl-L-serine + Hydrogen sulfide → Acetate + L-Cysteine + H+  (cytosol)
   Genes: WP_005505601.1 or WP_012904276.1

5. Cysteine synthase, EC 2.5.1.47, 2.5.1.65
   O-Acetyl-L-serine + Hydrogen sulfide → Acetate + L-Cysteine  (cytosol)
   Genes: WP_005505601.1

6. Sulfate adenyltransferase, EC 2.7.7.4
   ATP + GTP + H2O + Sulfate → Adenosine 5'-phosphosulfate + GDP + Phosphate + Diphosphate  (cytosol)
   Genes: WP_005508397.1

7. Adenylyl-sulfate kinase, EC 2.7.1.25
   Adenosine 5'-phosphosulfate + ATP → ADP + H+ + 3'-Phosphoadenylyl sulfate  (cytosol)
   Genes: WP_012904015.1

8. Phosphoadenylyl-sulfate reductase (thioredoxin), EC 1.8.4.8
   3'-Phosphoadenylyl sulfate + Reduced thioredoxin → 2 H+ + Adenosine 3',5'-bisphosphate + Sulfite + Oxidized thioredoxin  (cytosol)
   Genes: WP_005504074.1

9. 3',5'-bisphosphate nucleotidase, EC 3.1.3.7
   H2O + Adenosine 3',5'-bisphosphate → AMP + Phosphate  (cytosol)

10. Serine O-acetyltransferase, EC 2.3.1.30
   Acetyl-CoA + L-Serine ⇌ O-Acetyl-L-serine + CoA  (cytosol)
   Genes: WP_044150326.1

11. O-acetyl-L-serine sulfhydrylase, EC 2.5.1.47
   O-Acetyl-L-serine + Thiosulfate → Acetate + S-Sulfo-L-cysteine  (cytosol)
   Genes: WP_005505601.1 or WP_012903771.1

Genes: WP_012904015.1, WP_005505601.1, WP_012903262.1, WP_044150354.1, WP_012904272.1, WP_012904276.1, WP_005504074.1, WP_005508397.1, WP_044150326.1, WP_012903771.1